A KEGG organism pathway
Organism: Lactobacillus amylovorus GRL1118 (Prokaryotes > Bacteria > Bacilli > Lactobacillus)
Genes are placed on KEGG's reference pathway by orthology. The organism may not use every step.

Genes
LAB52_03295: undecaprenyl-phosphaten-acetyl-glucosaminyltransfera se [K02851; EC 2.7.8.33, 2.7.8.35]

Name of this pathway: O-Antigen repeat unit biosynthesis - Lactobacillus amylovorus GRL1118
KEGG pathway lay00542
Class: Metabolism > Glycan biosynthesis and metabolism

O-antigen is a repetitive glycan polymer synthesized as the most variable part in the lipopolysaccharide (LPS) biosynthesis (map00541). Structural diversity of O-antigen repeat units results from genetic diversity as summarized here for completely sequenced Escherichia coli genomes, many of which are for pathogenic strains.
